Biosynthesis of siderophore group nonribosomal peptides - Vibrio sp. HB236076
KEGG pathway vih01053
Organism: Vibrio sp. HB236076 (Prokaryotes > Bacteria > other Gammaproteobacteria > Vibrio)
Derived from the reference map by orthology, which does not show that the pathway is active here.
Only part of this genome's gene assignments is listed here.
Class: Metabolism > Metabolism of terpenoids and polyketides

## Reactions
- 2,3-Dihydroxybenzoate => Enterochelin. 6 ATP + 3 2,3-Dihydroxybenzoate + 3 L-Serine <=> Enterochelin + 6 AMP + 6 Diphosphate (R07644, EC 6.3.2.14). Catalysed by enterobactin synthetase component D / holo-[acyl-carrier protein] synthase: AB0763_08870.
